De Novo Triacylglycerol Biosynthesis TG(a-25:0/i-22:0/i-14:0) (SMP0039567, PW040471)

Organism: Homo sapiens
Category: Metabolic

Summary:
A triglyceride (TG, triacylglycerol, TAG, or triacylglyceride) is an ester derived from glycerol and three fatty acids. Triglycerides are the main constituents of body fat in humans and other animals, as well as vegetable fat. They are also present in the blood to enable the bidirectional transference of adipose fat and blood glucose from the liver, and are a major component of human skin oils. (Wikipedia) De novo biosynthesis of triglycerides is also known as the phosphatidic acid pathway, and it is mainly associated with the liver and adipose tissue. All membrane-localized enzymes are coloured dark green in the image. First, dihydroxyacetone phosphate (or glycerone phosphate) from glycolysis is used by the cytosolic enzyme glycerol-3-phosphate dehydrogenase [NAD(+)] to synthesize sn-glycerol 3-phosphate. Second, the mitochondrial outer membrane enzyme glycerol-3-phosphate acyltransferase esterifies an acyl-group to the sn-1 position of sn-glycerol 3-phosphate to form 1-acyl-sn-glycerol 3-phosphate (lysophosphatidic acid or LPA). The next three steps are localized to the endoplasmic reticulum membrane. The enzyme 1-acyl-sn-glycerol-3-phosphate acyltransferase converts LPA into phosphatidic acid (1,2-diacyl-sn-glycerol 3-phosphate) by esterifying an acyl-group to the sn-2 position of the glycerol backbone. Next, magnesium-dependent phosphatidate phosphatase catalyzes the conversion of phosphatidic acid into diacylglycerol. Last, the enzyme diacylglycerol O-acyltransferase synthesizes triacylglycerol from diacylglycerol and a fatty acyl-CoA.

Proteins:
Glycerol-3-phosphate acyltransferase 1, mitochondrial (GPAM, Q9HCL2); Glycerol-3-phosphate dehydrogenase [NAD(+)], cytoplasmic (GPD1, P21695); 1-acyl-sn-glycerol-3-phosphate acyltransferase alpha (AGPAT1, Q99943); Diacylglycerol O-acyltransferase 1 (DGAT1, O75907); Phosphatidate phosphatase LPIN1 (LPIN1, Q14693)

Metabolites:
Anteisopentacosanoyl-CoA; Coenzyme A; DG(a-25:0/i-22:0/0:0); Dihydroxyacetone phosphate; Glycerol 3-phosphate; Hydrogen Ion; Isodocosanoyl-CoA; Isotetradecanoyl-CoA; LPA(a-25:0/0:0); NAD; NADH; PA(a-25:0/i-22:0); Phosphate; TG(a-25:0/i-22:0/i-14:0); Water

Reactions:
1. NADH + Dihydroxyacetone phosphate + Hydrogen Ion => NAD + Glycerol 3-phosphate; catalyst: Glycerol-3-phosphate dehydrogenase [NAD(+)], cytoplasmic (GPD1)
2. Anteisopentacosanoyl-CoA + Glycerol 3-phosphate => Coenzyme A + LPA(a-25:0/0:0); catalyst: Glycerol-3-phosphate acyltransferase 1, mitochondrial (GPAM)
3. LPA(a-25:0/0:0) + Isodocosanoyl-CoA => Coenzyme A + PA(a-25:0/i-22:0); catalyst: 1-acyl-sn-glycerol-3-phosphate acyltransferase alpha (AGPAT1)
4. Water + PA(a-25:0/i-22:0) => DG(a-25:0/i-22:0/0:0) + Phosphate; catalyst: Phosphatidate phosphatase LPIN1 (LPIN1)
5. DG(a-25:0/i-22:0/0:0) + Isotetradecanoyl-CoA => Coenzyme A + TG(a-25:0/i-22:0/i-14:0); catalyst: Diacylglycerol O-acyltransferase 1 (DGAT1)

Linked pathways:
Glycolysis via Dihydroxyacetone phosphate

References:
PMID 18238778, PMID 21873652, PMID 16214399, PMID 8944226, PMID 24549054, PMID 7772607, PMID 14702039, PMID 17974005